Pathway: Alanine, aspartate and glutamate metabolism - Nostoc sp. PCC 7120
KEGG pathway ana00250
Organism: Nostoc sp. PCC 7120 (Prokaryotes > Bacteria > Cyanobacteriota > Nostoc)
The steps and any description are KEGG's general ones. This genome's genes are matched to them by orthology.
Class: Metabolism > Amino acid metabolism

## GABA (gamma-Aminobutyrate) shunt (module M00027, partly present)
1) L-Glutamate => 4-Aminobutanoate. Reaction R00261. No gene is listed for this step.
2) 4-Aminobutanoate <=> Succinate semialdehyde. 4-Aminobutanoate + 2-Oxoglutarate <=> Succinate semialdehyde + L-Glutamate (R01648, EC 2.6.1.19). Catalysed by 4-aminobutyrate aminotransferase: alr2398.
3) Succinate semialdehyde => Succinate. Succinate semialdehyde + NAD+ + H2O <=> Succinate + NADH + H+ (R00713, EC 1.2.1.16). Catalysed by succinate-semialdehyde dehydrogenase / glutarate-semialdehyde dehydrogenase: all3556. Alternatively: Succinate semialdehyde + NADP+ + H2O <=> Succinate + NADPH + H+ (R00714, EC 1.2.1.16, 1.2.1.79). Catalysed by succinate-semialdehyde dehydrogenase / glutarate-semialdehyde dehydrogenase: all3556.

## Further reactions
* L-Glutamate <=> Ammonia + 2-Oxoglutarate. L-Glutamate + NAD+ + H2O <=> 2-Oxoglutarate + Ammonia + NADH + H+ (R00243, EC 1.4.1.3). Catalysed by glutamate dehydrogenase (NAD(P)+): alr4255.
* L-Glutamate <=> Ammonia + 2-Oxoglutarate. L-Glutamate + NADP+ + H2O <=> 2-Oxoglutarate + Ammonia + NADPH + H+ (R00248, EC 1.4.1.3). Catalysed by glutamate dehydrogenase (NAD(P)+): alr4255.
* L-Glutamate => L-Glutamine. ATP + L-Glutamate + Ammonia <=> ADP + Orthophosphate + L-Glutamine (R00253, EC 6.3.1.2). Catalysed by glutamine synthetase: glnA (alr2328).
* L-Glutamine => Ammonia + L-Glutamate. L-Glutamine + H2O <=> L-Glutamate + Ammonia (R00256, EC 3.5.1.2, 6.3.5.5). Catalysed by glutaminase: all2934, all4774; carbamoyl-phosphate synthase large subunit: alr3809; carbamoyl-phosphate synthase small subunit: alr1155; phosphoribosylformylglycinamidine synthase subunit PurQ / glutaminase: alr2475.
* L-Glutamine => Carbamoyl phosphate. 2 ATP + L-Glutamine + HCO3- + H2O <=> 2 ADP + Orthophosphate + L-Glutamate + Carbamoyl phosphate (R00575, EC 6.3.5.5). Catalysed by carbamoyl-phosphate synthase large subunit: alr3809; carbamoyl-phosphate synthase small subunit: alr1155.
* L-Glutamine => D-Glucosamine 6-phosphate. L-Glutamine + D-Fructose 6-phosphate <=> L-Glutamate + D-Glucosamine 6-phosphate (R00768, EC 2.6.1.16). Catalysed by glutamine---fructose-6-phosphate transaminase (isomerizing): nodM (alr3464).
* L-Glutamine => 5-Phosphoribosylamine. 5-Phosphoribosylamine + Diphosphate + L-Glutamate <=> L-Glutamine + 5-Phospho-alpha-D-ribose 1-diphosphate + H2O (R01072, EC 2.4.2.14). Catalysed by amidophosphoribosyltransferase: all3651.
* (S)-1-Pyrroline-5-carboxylate <=> L-Glutamate. (S)-1-Pyrroline-5-carboxylate + NAD+ + 2 H2O <=> L-Glutamate + NADH + H+ (R00707, EC 1.2.1.88). Catalysed by RHH-type transcriptional regulator, proline utilization regulon repressor / proline dehydrogenase / delta 1-pyrroline-5-carboxylate dehydrogenase: alr0540.
* (S)-1-Pyrroline-5-carboxylate <=> L-Glutamate. (S)-1-Pyrroline-5-carboxylate + NADP+ + 2 H2O <=> L-Glutamate + NADPH + H+ (R00708, EC 1.2.1.88). Catalysed by RHH-type transcriptional regulator, proline utilization regulon repressor / proline dehydrogenase / delta 1-pyrroline-5-carboxylate dehydrogenase: alr0540.
* Pyruvate => L-Alanine. L-Alanine + NAD+ + H2O <=> Pyruvate + Ammonia + NADH + H+ (R00396, EC 1.4.1.1). Catalysed by alanine dehydrogenase: alr2355.
* L-Alanine => Pyruvate. L-Alanine + Glyoxylate <=> Pyruvate + Glycine (R00369, EC 2.6.1.44). Catalysed by alanine-glyoxylate transaminase / serine-glyoxylate transaminase / serine-pyruvate transaminase: alr1004.
* L-Aspartate <=> Oxaloacetate. L-Aspartate + 2-Oxoglutarate <=> Oxaloacetate + L-Glutamate (R00355, EC 2.6.1.1). Catalysed by aspartate aminotransferase: alr4853.
* L-Aspartate => Oxaloacetate. L-Aspartate + H2O + Oxygen <=> Oxaloacetate + Ammonia + Hydrogen peroxide (R00357, EC 1.4.3.16). Catalysed by L-aspartate oxidase: alr1217.
* L-Asparagine => L-Aspartate. L-Asparagine + H2O <=> L-Aspartate + Ammonia (R00485, EC 3.5.1.1). Catalysed by L-asparaginase: alr4171; L-asparaginase / beta-aspartyl-peptidase: all3922.
* N-Acetyl-L-aspartate => L-Aspartate. N-Acetyl-L-aspartate + H2O <=> Acetate + L-Aspartate (R00488, EC 3.5.1.15). Catalysed by aspartoacylase: alr3912.
* L-Aspartate => Fumarate. L-Aspartate <=> Fumarate + Ammonia (R00490, EC 4.3.1.1). Catalysed by aspartate ammonia-lyase: aspartate ammonia-lyase (alr3724).
* L-Aspartate => N6-(1,2-Dicarboxyethyl)-AMP. GTP + IMP + L-Aspartate <=> GDP + Orthophosphate + N6-(1,2-Dicarboxyethyl)-AMP (R01135, EC 6.3.4.4). Catalysed by adenylosuccinate synthase: alr4784.
* N6-(1,2-Dicarboxyethyl)-AMP => Fumarate. N6-(1,2-Dicarboxyethyl)-AMP <=> Fumarate + AMP (R01083, EC 4.3.2.2). Catalysed by adenylosuccinate lyase: alr3395.
* L-Aspartate => N-Carbamoyl-L-aspartate. Carbamoyl phosphate + L-Aspartate <=> Orthophosphate + N-Carbamoyl-L-aspartate (R01397, EC 2.1.3.2). Catalysed by aspartate carbamoyltransferase catalytic subunit: all1681.
* L-Aspartate => N-(L-Arginino)succinate. ATP + L-Citrulline + L-Aspartate <=> AMP + Diphosphate + N-(L-Arginino)succinate (R01954, EC 6.3.4.5). Catalysed by argininosuccinate synthase: argG (alr4798).
* N-(L-Arginino)succinate => Fumarate. N-(L-Arginino)succinate <=> Fumarate + L-Arginine (R01086, EC 4.3.2.1). Catalysed by argininosuccinate lyase: alr3887.
